One subsystem of SRR9220011.asm1 (Gibbons-Lab/2021_microbiome_course_data), a genome-scale metabolic model of an organism or community that the file does not name: 4 reactions and 6 genes.
The model file names no subsystems; reactions are grouped by the subsystem or pathway that their identifiers have in BiGG, VMH, KEGG or MetaCyc, so a group may be only a fragment of its pathway.

reaction | equation | compartment | EC | gene rule | PMID
Selenate adenylyltransferase | ATP + H+ + Selenate → Adenylylselenate + Diphosphate | cytosol | 2.7.7.4 | k141_143_96 or (k141_143_97 and k141_143_98) | -
Adenylyl-selenate kinase | Adenylylselenate + ATP → 3'-Phosphoadenylylselenate + ADP + H+ | cytosol | 2.7.1.25 | k141_143_96 or (k141_143_97 and k141_143_98) | -
O3-Acetyl-L-serine acetate-lyase (adding hydrogen sulfide), cytosol | O-Acetyl-L-serine + Selenide → Acetate + Selenocysteine | cytosol | 2.5.1.47 | k141_292_12 or k141_292_18 | -
Selenocysteine lyase (nadph) | NADPH + Selenocysteine → L-Alanine + NADP+ + Selenide | cytosol | - | k141_226_16 | -

Genes: k141_292_12, k141_292_18, k141_143_96, k141_143_97, k141_143_98, k141_226_16

Subsystem: Selenoamino acid metabolism